Reactions with no subsystem in Komagataella phaffii GS115 (part 91 of 129)
Subsystem of modelPP_EST (edkerk/pcSecYeastSpecies), a genome-scale metabolic model of Komagataella phaffii GS115. It holds 18090 reactions and 849 genes.

reaction | equation | compartment | EC | gene rule | PMID
r_PAS_chr1-4_0514_peptide_translation | 3050 H2O + 1525 ATP + 1525 GTP + 26 L-Tyrosyl-tRNA(Tyr) + 43 L-Alanyl-tRNA(Ala) + 34 L-Arginyl-tRNA(Arg) + 51 L-Asparaginyl-tRNA(Asn) + 5 L-Cysteinyl-tRNA(Cys) + 46 L-Glutaminyl-tRNA(Gln) + 35 Glycyl-tRNA(Gly) + 14 L-Histidyl-tRNA(His) + 46 L-Isoleucyl-tRNA(Ile) + 68 L-Leucyl-tRNA(Leu) + 65 L-Lysine-tRNA (Lys) + 10 L-Methionyl-tRNA (Met) + 37 L-Phenylalanyl-tRNA(Phe) + 26 L-Prolyl-tRNA(Pro) + 58 L-Seryl-tRNA(Ser) + 39 L-Threonyl-tRNA(Thr) + 15 L-Tryptophanyl-tRNA(Trp) + 40 L-Valyl-tRNA(Val) + 51 L-Aspartyl-tRNA(Asp) + 53 L-Glutamyl-tRNA(Glu) → 3050 H+ + 3050 Phosphate + 1525 ADP + 1525 GDP + 26 tRNA(Tyr) + 43 tRNA(Ala) + 34 tRNA(Arg) + 51 tRNA(Asn) + 5 tRNA(Cys) + 46 tRNA(Gln) + 35 tRNA(Gly) + 14 tRNA(His) + 46 tRNA(Ile) + 68 tRNA(Leu) + 65 tRNA(Lys) + 10 tRNA(Met) + 37 tRNA(Phe) + 26 tRNA(Pro) + 58 tRNA(Ser) + 39 tRNA(Thr) + 15 tRNA(Trp) + 40 tRNA(Val) + 51 tRNA(Asp) + 53 tRNA (Glu) + PAS_chr1-4_0514_peptide | cytoplasm | - | - | -
r_PAS_chr1-4_0519_peptide_translation | 2042 H2O + 1021 ATP + 1021 GTP + 19 L-Tyrosyl-tRNA(Tyr) + 35 L-Alanyl-tRNA(Ala) + 26 L-Arginyl-tRNA(Arg) + 39 L-Asparaginyl-tRNA(Asn) + 5 L-Cysteinyl-tRNA(Cys) + 25 L-Glutaminyl-tRNA(Gln) + 10 Glycyl-tRNA(Gly) + 12 L-Histidyl-tRNA(His) + 17 L-Isoleucyl-tRNA(Ile) + 37 L-Leucyl-tRNA(Leu) + 46 L-Lysine-tRNA (Lys) + 9 L-Methionyl-tRNA (Met) + 18 L-Phenylalanyl-tRNA(Phe) + 21 L-Prolyl-tRNA(Pro) + 44 L-Seryl-tRNA(Ser) + 23 L-Threonyl-tRNA(Thr) + 5 L-Tryptophanyl-tRNA(Trp) + 15 L-Valyl-tRNA(Val) + 39 L-Aspartyl-tRNA(Asp) + 65 L-Glutamyl-tRNA(Glu) → 2042 H+ + 2042 Phosphate + 1021 ADP + 1021 GDP + 19 tRNA(Tyr) + 35 tRNA(Ala) + 26 tRNA(Arg) + 39 tRNA(Asn) + 5 tRNA(Cys) + 25 tRNA(Gln) + 10 tRNA(Gly) + 12 tRNA(His) + 17 tRNA(Ile) + 37 tRNA(Leu) + 46 tRNA(Lys) + 9 tRNA(Met) + 18 tRNA(Phe) + 21 tRNA(Pro) + 44 tRNA(Ser) + 23 tRNA(Thr) + 5 tRNA(Trp) + 15 tRNA(Val) + 39 tRNA(Asp) + 65 tRNA (Glu) + PAS_chr1-4_0519_peptide | cytoplasm | - | - | -
r_PAS_chr1-4_0524_peptide_translation | 1910 H2O + 955 ATP + 955 GTP + 16 L-Tyrosyl-tRNA(Tyr) + 26 L-Alanyl-tRNA(Ala) + 12 L-Arginyl-tRNA(Arg) + 25 L-Asparaginyl-tRNA(Asn) + 9 L-Cysteinyl-tRNA(Cys) + 18 L-Glutaminyl-tRNA(Gln) + 31 Glycyl-tRNA(Gly) + 17 L-Histidyl-tRNA(His) + 31 L-Isoleucyl-tRNA(Ile) + 47 L-Leucyl-tRNA(Leu) + 32 L-Lysine-tRNA (Lys) + 7 L-Methionyl-tRNA (Met) + 23 L-Phenylalanyl-tRNA(Phe) + 16 L-Prolyl-tRNA(Pro) + 36 L-Seryl-tRNA(Ser) + 35 L-Threonyl-tRNA(Thr) + 6 L-Tryptophanyl-tRNA(Trp) + 29 L-Valyl-tRNA(Val) + 28 L-Aspartyl-tRNA(Asp) + 33 L-Glutamyl-tRNA(Glu) → 1910 H+ + 1910 Phosphate + 955 ADP + 955 GDP + 16 tRNA(Tyr) + 26 tRNA(Ala) + 12 tRNA(Arg) + 25 tRNA(Asn) + 9 tRNA(Cys) + 18 tRNA(Gln) + 31 tRNA(Gly) + 17 tRNA(His) + 31 tRNA(Ile) + 47 tRNA(Leu) + 32 tRNA(Lys) + 7 tRNA(Met) + 23 tRNA(Phe) + 16 tRNA(Pro) + 36 tRNA(Ser) + 35 tRNA(Thr) + 6 tRNA(Trp) + 29 tRNA(Val) + 28 tRNA(Asp) + 33 tRNA (Glu) + PAS_chr1-4_0524_peptide | cytoplasm | - | - | -
r_PAS_chr1-4_0534_peptide_translation | 3526 H2O + 1763 ATP + 1763 GTP + 26 L-Tyrosyl-tRNA(Tyr) + 48 L-Alanyl-tRNA(Ala) + 32 L-Arginyl-tRNA(Arg) + 38 L-Asparaginyl-tRNA(Asn) + 11 L-Cysteinyl-tRNA(Cys) + 24 L-Glutaminyl-tRNA(Gln) + 58 Glycyl-tRNA(Gly) + 19 L-Histidyl-tRNA(His) + 55 L-Isoleucyl-tRNA(Ile) + 76 L-Leucyl-tRNA(Leu) + 76 L-Lysine-tRNA (Lys) + 26 L-Methionyl-tRNA (Met) + 34 L-Phenylalanyl-tRNA(Phe) + 49 L-Prolyl-tRNA(Pro) + 59 L-Seryl-tRNA(Ser) + 49 L-Threonyl-tRNA(Thr) + 20 L-Tryptophanyl-tRNA(Trp) + 63 L-Valyl-tRNA(Val) + 61 L-Aspartyl-tRNA(Asp) + 57 L-Glutamyl-tRNA(Glu) → 3526 H+ + 3526 Phosphate + 1763 ADP + 1763 GDP + 26 tRNA(Tyr) + 48 tRNA(Ala) + 32 tRNA(Arg) + 38 tRNA(Asn) + 11 tRNA(Cys) + 24 tRNA(Gln) + 58 tRNA(Gly) + 19 tRNA(His) + 55 tRNA(Ile) + 76 tRNA(Leu) + 76 tRNA(Lys) + 26 tRNA(Met) + 34 tRNA(Phe) + 49 tRNA(Pro) + 59 tRNA(Ser) + 49 tRNA(Thr) + 20 tRNA(Trp) + 63 tRNA(Val) + 61 tRNA(Asp) + 57 tRNA (Glu) + PAS_chr1-4_0534_peptide | cytoplasm | - | - | -
r_PAS_chr1-4_0538_peptide_translation | 2818 H2O + 1409 ATP + 1409 GTP + 28 L-Tyrosyl-tRNA(Tyr) + 62 L-Alanyl-tRNA(Ala) + 31 L-Arginyl-tRNA(Arg) + 33 L-Asparaginyl-tRNA(Asn) + 9 L-Cysteinyl-tRNA(Cys) + 35 L-Glutaminyl-tRNA(Gln) + 48 Glycyl-tRNA(Gly) + 13 L-Histidyl-tRNA(His) + 48 L-Isoleucyl-tRNA(Ile) + 71 L-Leucyl-tRNA(Leu) + 51 L-Lysine-tRNA (Lys) + 14 L-Methionyl-tRNA (Met) + 32 L-Phenylalanyl-tRNA(Phe) + 15 L-Prolyl-tRNA(Pro) + 53 L-Seryl-tRNA(Ser) + 35 L-Threonyl-tRNA(Thr) + 8 L-Tryptophanyl-tRNA(Trp) + 40 L-Valyl-tRNA(Val) + 41 L-Aspartyl-tRNA(Asp) + 37 L-Glutamyl-tRNA(Glu) → 2818 H+ + 2818 Phosphate + 1409 ADP + 1409 GDP + 28 tRNA(Tyr) + 62 tRNA(Ala) + 31 tRNA(Arg) + 33 tRNA(Asn) + 9 tRNA(Cys) + 35 tRNA(Gln) + 48 tRNA(Gly) + 13 tRNA(His) + 48 tRNA(Ile) + 71 tRNA(Leu) + 51 tRNA(Lys) + 14 tRNA(Met) + 32 tRNA(Phe) + 15 tRNA(Pro) + 53 tRNA(Ser) + 35 tRNA(Thr) + 8 tRNA(Trp) + 40 tRNA(Val) + 41 tRNA(Asp) + 37 tRNA (Glu) + PAS_chr1-4_0538_peptide | cytoplasm | - | - | -
r_PAS_chr1-4_0545_peptide_translation | 1650 H2O + 825 ATP + 825 GTP + 16 L-Tyrosyl-tRNA(Tyr) + 31 L-Alanyl-tRNA(Ala) + 19 L-Arginyl-tRNA(Arg) + 26 L-Asparaginyl-tRNA(Asn) + 6 L-Cysteinyl-tRNA(Cys) + 18 L-Glutaminyl-tRNA(Gln) + 24 Glycyl-tRNA(Gly) + 4 L-Histidyl-tRNA(His) + 37 L-Isoleucyl-tRNA(Ile) + 35 L-Leucyl-tRNA(Leu) + 23 L-Lysine-tRNA (Lys) + 5 L-Methionyl-tRNA (Met) + 15 L-Phenylalanyl-tRNA(Phe) + 16 L-Prolyl-tRNA(Pro) + 31 L-Seryl-tRNA(Ser) + 27 L-Threonyl-tRNA(Thr) + 3 L-Tryptophanyl-tRNA(Trp) + 29 L-Valyl-tRNA(Val) + 33 L-Aspartyl-tRNA(Asp) + 14 L-Glutamyl-tRNA(Glu) → 1650 H+ + 1650 Phosphate + 825 ADP + 825 GDP + 16 tRNA(Tyr) + 31 tRNA(Ala) + 19 tRNA(Arg) + 26 tRNA(Asn) + 6 tRNA(Cys) + 18 tRNA(Gln) + 24 tRNA(Gly) + 4 tRNA(His) + 37 tRNA(Ile) + 35 tRNA(Leu) + 23 tRNA(Lys) + 5 tRNA(Met) + 15 tRNA(Phe) + 16 tRNA(Pro) + 31 tRNA(Ser) + 27 tRNA(Thr) + 3 tRNA(Trp) + 29 tRNA(Val) + 33 tRNA(Asp) + 14 tRNA (Glu) + PAS_chr1-4_0545_peptide | cytoplasm | - | - | -
r_PAS_chr1-4_0551_peptide_translation | 5398 H2O + 2699 ATP + 2699 GTP + 33 L-Tyrosyl-tRNA(Tyr) + 98 L-Alanyl-tRNA(Ala) + 61 L-Arginyl-tRNA(Arg) + 67 L-Asparaginyl-tRNA(Asn) + 15 L-Cysteinyl-tRNA(Cys) + 53 L-Glutaminyl-tRNA(Gln) + 111 Glycyl-tRNA(Gly) + 21 L-Histidyl-tRNA(His) + 82 L-Isoleucyl-tRNA(Ile) + 132 L-Leucyl-tRNA(Leu) + 62 L-Lysine-tRNA (Lys) + 29 L-Methionyl-tRNA (Met) + 55 L-Phenylalanyl-tRNA(Phe) + 63 L-Prolyl-tRNA(Pro) + 126 L-Seryl-tRNA(Ser) + 62 L-Threonyl-tRNA(Thr) + 16 L-Tryptophanyl-tRNA(Trp) + 92 L-Valyl-tRNA(Val) + 85 L-Aspartyl-tRNA(Asp) + 86 L-Glutamyl-tRNA(Glu) → 5398 H+ + 5398 Phosphate + 2699 ADP + 2699 GDP + 33 tRNA(Tyr) + 98 tRNA(Ala) + 61 tRNA(Arg) + 67 tRNA(Asn) + 15 tRNA(Cys) + 53 tRNA(Gln) + 111 tRNA(Gly) + 21 tRNA(His) + 82 tRNA(Ile) + 132 tRNA(Leu) + 62 tRNA(Lys) + 29 tRNA(Met) + 55 tRNA(Phe) + 63 tRNA(Pro) + 126 tRNA(Ser) + 62 tRNA(Thr) + 16 tRNA(Trp) + 92 tRNA(Val) + 85 tRNA(Asp) + 86 tRNA (Glu) + PAS_chr1-4_0551_peptide | cytoplasm | - | - | -
r_PAS_chr1-4_0558_peptide_translation | 1782 H2O + 891 ATP + 891 GTP + 19 L-Tyrosyl-tRNA(Tyr) + 19 L-Alanyl-tRNA(Ala) + 28 L-Arginyl-tRNA(Arg) + 20 L-Asparaginyl-tRNA(Asn) + 5 L-Cysteinyl-tRNA(Cys) + 15 L-Glutaminyl-tRNA(Gln) + 22 Glycyl-tRNA(Gly) + 12 L-Histidyl-tRNA(His) + 25 L-Isoleucyl-tRNA(Ile) + 35 L-Leucyl-tRNA(Leu) + 22 L-Lysine-tRNA (Lys) + 8 L-Methionyl-tRNA (Met) + 23 L-Phenylalanyl-tRNA(Phe) + 22 L-Prolyl-tRNA(Pro) + 34 L-Seryl-tRNA(Ser) + 34 L-Threonyl-tRNA(Thr) + 10 L-Tryptophanyl-tRNA(Trp) + 31 L-Valyl-tRNA(Val) + 29 L-Aspartyl-tRNA(Asp) + 32 L-Glutamyl-tRNA(Glu) → 1782 H+ + 1782 Phosphate + 891 ADP + 891 GDP + 19 tRNA(Tyr) + 19 tRNA(Ala) + 28 tRNA(Arg) + 20 tRNA(Asn) + 5 tRNA(Cys) + 15 tRNA(Gln) + 22 tRNA(Gly) + 12 tRNA(His) + 25 tRNA(Ile) + 35 tRNA(Leu) + 22 tRNA(Lys) + 8 tRNA(Met) + 23 tRNA(Phe) + 22 tRNA(Pro) + 34 tRNA(Ser) + 34 tRNA(Thr) + 10 tRNA(Trp) + 31 tRNA(Val) + 29 tRNA(Asp) + 32 tRNA (Glu) + PAS_chr1-4_0558_peptide | cytoplasm | - | - | -
r_PAS_chr1-4_0561_peptide_translation | 1990 H2O + 995 ATP + 995 GTP + 19 L-Tyrosyl-tRNA(Tyr) + 36 L-Alanyl-tRNA(Ala) + 20 L-Arginyl-tRNA(Arg) + 18 L-Asparaginyl-tRNA(Asn) + 6 L-Cysteinyl-tRNA(Cys) + 22 L-Glutaminyl-tRNA(Gln) + 38 Glycyl-tRNA(Gly) + 9 L-Histidyl-tRNA(His) + 34 L-Isoleucyl-tRNA(Ile) + 53 L-Leucyl-tRNA(Leu) + 36 L-Lysine-tRNA (Lys) + 10 L-Methionyl-tRNA (Met) + 21 L-Phenylalanyl-tRNA(Phe) + 27 L-Prolyl-tRNA(Pro) + 24 L-Seryl-tRNA(Ser) + 26 L-Threonyl-tRNA(Thr) + 3 L-Tryptophanyl-tRNA(Trp) + 28 L-Valyl-tRNA(Val) + 28 L-Aspartyl-tRNA(Asp) + 39 L-Glutamyl-tRNA(Glu) → 1990 H+ + 1990 Phosphate + 995 ADP + 995 GDP + 19 tRNA(Tyr) + 36 tRNA(Ala) + 20 tRNA(Arg) + 18 tRNA(Asn) + 6 tRNA(Cys) + 22 tRNA(Gln) + 38 tRNA(Gly) + 9 tRNA(His) + 34 tRNA(Ile) + 53 tRNA(Leu) + 36 tRNA(Lys) + 10 tRNA(Met) + 21 tRNA(Phe) + 27 tRNA(Pro) + 24 tRNA(Ser) + 26 tRNA(Thr) + 3 tRNA(Trp) + 28 tRNA(Val) + 28 tRNA(Asp) + 39 tRNA (Glu) + PAS_chr1-4_0561_peptide | cytoplasm | - | - | -
r_PAS_chr1-4_0566_peptide_translation | 1530 H2O + 765 ATP + 765 GTP + 17 L-Tyrosyl-tRNA(Tyr) + 15 L-Alanyl-tRNA(Ala) + 8 L-Arginyl-tRNA(Arg) + 24 L-Asparaginyl-tRNA(Asn) + 7 L-Cysteinyl-tRNA(Cys) + 14 L-Glutaminyl-tRNA(Gln) + 21 Glycyl-tRNA(Gly) + 18 L-Histidyl-tRNA(His) + 29 L-Isoleucyl-tRNA(Ile) + 42 L-Leucyl-tRNA(Leu) + 22 L-Lysine-tRNA (Lys) + 10 L-Methionyl-tRNA (Met) + 22 L-Phenylalanyl-tRNA(Phe) + 18 L-Prolyl-tRNA(Pro) + 33 L-Seryl-tRNA(Ser) + 20 L-Threonyl-tRNA(Thr) + 3 L-Tryptophanyl-tRNA(Trp) + 21 L-Valyl-tRNA(Val) + 17 L-Aspartyl-tRNA(Asp) + 21 L-Glutamyl-tRNA(Glu) → 1530 H+ + 1530 Phosphate + 765 ADP + 765 GDP + 17 tRNA(Tyr) + 15 tRNA(Ala) + 8 tRNA(Arg) + 24 tRNA(Asn) + 7 tRNA(Cys) + 14 tRNA(Gln) + 21 tRNA(Gly) + 18 tRNA(His) + 29 tRNA(Ile) + 42 tRNA(Leu) + 22 tRNA(Lys) + 10 tRNA(Met) + 22 tRNA(Phe) + 18 tRNA(Pro) + 33 tRNA(Ser) + 20 tRNA(Thr) + 3 tRNA(Trp) + 21 tRNA(Val) + 17 tRNA(Asp) + 21 tRNA (Glu) + PAS_chr1-4_0566_peptide | cytoplasm | - | - | -
r_PAS_chr1-4_0570_peptide_translation | 2154 H2O + 1077 ATP + 1077 GTP + 25 L-Tyrosyl-tRNA(Tyr) + 32 L-Alanyl-tRNA(Ala) + 18 L-Arginyl-tRNA(Arg) + 16 L-Asparaginyl-tRNA(Asn) + 9 L-Cysteinyl-tRNA(Cys) + 13 L-Glutaminyl-tRNA(Gln) + 54 Glycyl-tRNA(Gly) + 3 L-Histidyl-tRNA(His) + 47 L-Isoleucyl-tRNA(Ile) + 42 L-Leucyl-tRNA(Leu) + 27 L-Lysine-tRNA (Lys) + 19 L-Methionyl-tRNA (Met) + 45 L-Phenylalanyl-tRNA(Phe) + 17 L-Prolyl-tRNA(Pro) + 42 L-Seryl-tRNA(Ser) + 31 L-Threonyl-tRNA(Thr) + 9 L-Tryptophanyl-tRNA(Trp) + 44 L-Valyl-tRNA(Val) + 24 L-Aspartyl-tRNA(Asp) + 21 L-Glutamyl-tRNA(Glu) → 2154 H+ + 2154 Phosphate + 1077 ADP + 1077 GDP + 25 tRNA(Tyr) + 32 tRNA(Ala) + 18 tRNA(Arg) + 16 tRNA(Asn) + 9 tRNA(Cys) + 13 tRNA(Gln) + 54 tRNA(Gly) + 3 tRNA(His) + 47 tRNA(Ile) + 42 tRNA(Leu) + 27 tRNA(Lys) + 19 tRNA(Met) + 45 tRNA(Phe) + 17 tRNA(Pro) + 42 tRNA(Ser) + 31 tRNA(Thr) + 9 tRNA(Trp) + 44 tRNA(Val) + 24 tRNA(Asp) + 21 tRNA (Glu) + PAS_chr1-4_0570_peptide | cytoplasm | - | - | -
r_PAS_chr1-4_0575_peptide_translation | 366 H2O + 183 ATP + 183 GTP + 2 L-Tyrosyl-tRNA(Tyr) + 8 L-Alanyl-tRNA(Ala) + 4 L-Arginyl-tRNA(Arg) + 2 L-Asparaginyl-tRNA(Asn) + 3 L-Glutaminyl-tRNA(Gln) + 4 Glycyl-tRNA(Gly) + L-Histidyl-tRNA(His) + 6 L-Isoleucyl-tRNA(Ile) + 9 L-Leucyl-tRNA(Leu) + 9 L-Lysine-tRNA (Lys) + 2 L-Methionyl-tRNA (Met) + 6 L-Phenylalanyl-tRNA(Phe) + 7 L-Prolyl-tRNA(Pro) + 8 L-Seryl-tRNA(Ser) + 7 L-Threonyl-tRNA(Thr) + 6 L-Valyl-tRNA(Val) + L-Aspartyl-tRNA(Asp) + 6 L-Glutamyl-tRNA(Glu) → 366 H+ + 366 Phosphate + 183 ADP + 183 GDP + 2 tRNA(Tyr) + 8 tRNA(Ala) + 4 tRNA(Arg) + 2 tRNA(Asn) + 3 tRNA(Gln) + 4 tRNA(Gly) + tRNA(His) + 6 tRNA(Ile) + 9 tRNA(Leu) + 9 tRNA(Lys) + 2 tRNA(Met) + 6 tRNA(Phe) + 7 tRNA(Pro) + 8 tRNA(Ser) + 7 tRNA(Thr) + 6 tRNA(Val) + tRNA(Asp) + 6 tRNA (Glu) + PAS_chr1-4_0575_peptide | cytoplasm | - | - | -
r_PAS_chr1-4_0579_peptide_translation | 1762 H2O + 881 ATP + 881 GTP + 19 L-Tyrosyl-tRNA(Tyr) + 20 L-Alanyl-tRNA(Ala) + 25 L-Arginyl-tRNA(Arg) + 18 L-Asparaginyl-tRNA(Asn) + 5 L-Cysteinyl-tRNA(Cys) + 11 L-Glutaminyl-tRNA(Gln) + 38 Glycyl-tRNA(Gly) + 10 L-Histidyl-tRNA(His) + 24 L-Isoleucyl-tRNA(Ile) + 46 L-Leucyl-tRNA(Leu) + 20 L-Lysine-tRNA (Lys) + 8 L-Methionyl-tRNA (Met) + 18 L-Phenylalanyl-tRNA(Phe) + 20 L-Prolyl-tRNA(Pro) + 30 L-Seryl-tRNA(Ser) + 33 L-Threonyl-tRNA(Thr) + 6 L-Tryptophanyl-tRNA(Trp) + 29 L-Valyl-tRNA(Val) + 33 L-Aspartyl-tRNA(Asp) + 27 L-Glutamyl-tRNA(Glu) → 1762 H+ + 1762 Phosphate + 881 ADP + 881 GDP + 19 tRNA(Tyr) + 20 tRNA(Ala) + 25 tRNA(Arg) + 18 tRNA(Asn) + 5 tRNA(Cys) + 11 tRNA(Gln) + 38 tRNA(Gly) + 10 tRNA(His) + 24 tRNA(Ile) + 46 tRNA(Leu) + 20 tRNA(Lys) + 8 tRNA(Met) + 18 tRNA(Phe) + 20 tRNA(Pro) + 30 tRNA(Ser) + 33 tRNA(Thr) + 6 tRNA(Trp) + 29 tRNA(Val) + 33 tRNA(Asp) + 27 tRNA (Glu) + PAS_chr1-4_0579_peptide | cytoplasm | - | - | -
r_PAS_chr1-4_0593_peptide_translation | 1466 H2O + 733 ATP + 733 GTP + 12 L-Tyrosyl-tRNA(Tyr) + 37 L-Alanyl-tRNA(Ala) + 13 L-Arginyl-tRNA(Arg) + 13 L-Asparaginyl-tRNA(Asn) + 5 L-Cysteinyl-tRNA(Cys) + 9 L-Glutaminyl-tRNA(Gln) + 25 Glycyl-tRNA(Gly) + 4 L-Histidyl-tRNA(His) + 23 L-Isoleucyl-tRNA(Ile) + 31 L-Leucyl-tRNA(Leu) + 22 L-Lysine-tRNA (Lys) + 9 L-Methionyl-tRNA (Met) + 17 L-Phenylalanyl-tRNA(Phe) + 24 L-Prolyl-tRNA(Pro) + 29 L-Seryl-tRNA(Ser) + 19 L-Threonyl-tRNA(Thr) + L-Tryptophanyl-tRNA(Trp) + 27 L-Valyl-tRNA(Val) + 16 L-Aspartyl-tRNA(Asp) + 30 L-Glutamyl-tRNA(Glu) → 1466 H+ + 1466 Phosphate + 733 ADP + 733 GDP + 12 tRNA(Tyr) + 37 tRNA(Ala) + 13 tRNA(Arg) + 13 tRNA(Asn) + 5 tRNA(Cys) + 9 tRNA(Gln) + 25 tRNA(Gly) + 4 tRNA(His) + 23 tRNA(Ile) + 31 tRNA(Leu) + 22 tRNA(Lys) + 9 tRNA(Met) + 17 tRNA(Phe) + 24 tRNA(Pro) + 29 tRNA(Ser) + 19 tRNA(Thr) + tRNA(Trp) + 27 tRNA(Val) + 16 tRNA(Asp) + 30 tRNA (Glu) + PAS_chr1-4_0593_peptide | cytoplasm | - | - | -
r_PAS_chr1-4_0598_peptide_translation | 2886 H2O + 1443 ATP + 1443 GTP + 24 L-Tyrosyl-tRNA(Tyr) + 43 L-Alanyl-tRNA(Ala) + 32 L-Arginyl-tRNA(Arg) + 38 L-Asparaginyl-tRNA(Asn) + 4 L-Cysteinyl-tRNA(Cys) + 18 L-Glutaminyl-tRNA(Gln) + 41 Glycyl-tRNA(Gly) + 14 L-Histidyl-tRNA(His) + 55 L-Isoleucyl-tRNA(Ile) + 55 L-Leucyl-tRNA(Leu) + 72 L-Lysine-tRNA (Lys) + 15 L-Methionyl-tRNA (Met) + 36 L-Phenylalanyl-tRNA(Phe) + 25 L-Prolyl-tRNA(Pro) + 35 L-Seryl-tRNA(Ser) + 40 L-Threonyl-tRNA(Thr) + 12 L-Tryptophanyl-tRNA(Trp) + 53 L-Valyl-tRNA(Val) + 60 L-Aspartyl-tRNA(Asp) + 49 L-Glutamyl-tRNA(Glu) → 2886 H+ + 2886 Phosphate + 1443 ADP + 1443 GDP + 24 tRNA(Tyr) + 43 tRNA(Ala) + 32 tRNA(Arg) + 38 tRNA(Asn) + 4 tRNA(Cys) + 18 tRNA(Gln) + 41 tRNA(Gly) + 14 tRNA(His) + 55 tRNA(Ile) + 55 tRNA(Leu) + 72 tRNA(Lys) + 15 tRNA(Met) + 36 tRNA(Phe) + 25 tRNA(Pro) + 35 tRNA(Ser) + 40 tRNA(Thr) + 12 tRNA(Trp) + 53 tRNA(Val) + 60 tRNA(Asp) + 49 tRNA (Glu) + PAS_chr1-4_0598_peptide | cytoplasm | - | - | -
r_PAS_chr1-4_0601_peptide_translation | 2250 H2O + 1125 ATP + 1125 GTP + 25 L-Tyrosyl-tRNA(Tyr) + 48 L-Alanyl-tRNA(Ala) + 18 L-Arginyl-tRNA(Arg) + 26 L-Asparaginyl-tRNA(Asn) + 3 L-Cysteinyl-tRNA(Cys) + 11 L-Glutaminyl-tRNA(Gln) + 41 Glycyl-tRNA(Gly) + 5 L-Histidyl-tRNA(His) + 55 L-Isoleucyl-tRNA(Ile) + 47 L-Leucyl-tRNA(Leu) + 20 L-Lysine-tRNA (Lys) + 13 L-Methionyl-tRNA (Met) + 39 L-Phenylalanyl-tRNA(Phe) + 24 L-Prolyl-tRNA(Pro) + 39 L-Seryl-tRNA(Ser) + 39 L-Threonyl-tRNA(Thr) + 24 L-Tryptophanyl-tRNA(Trp) + 41 L-Valyl-tRNA(Val) + 19 L-Aspartyl-tRNA(Asp) + 25 L-Glutamyl-tRNA(Glu) → 2250 H+ + 2250 Phosphate + 1125 ADP + 1125 GDP + 25 tRNA(Tyr) + 48 tRNA(Ala) + 18 tRNA(Arg) + 26 tRNA(Asn) + 3 tRNA(Cys) + 11 tRNA(Gln) + 41 tRNA(Gly) + 5 tRNA(His) + 55 tRNA(Ile) + 47 tRNA(Leu) + 20 tRNA(Lys) + 13 tRNA(Met) + 39 tRNA(Phe) + 24 tRNA(Pro) + 39 tRNA(Ser) + 39 tRNA(Thr) + 24 tRNA(Trp) + 41 tRNA(Val) + 19 tRNA(Asp) + 25 tRNA (Glu) + PAS_chr1-4_0601_peptide | cytoplasm | - | - | -
r_PAS_chr1-4_0604_peptide_translation | 1402 H2O + 701 ATP + 701 GTP + 11 L-Tyrosyl-tRNA(Tyr) + 36 L-Alanyl-tRNA(Ala) + 11 L-Arginyl-tRNA(Arg) + 15 L-Asparaginyl-tRNA(Asn) + L-Cysteinyl-tRNA(Cys) + 14 L-Glutaminyl-tRNA(Gln) + 28 Glycyl-tRNA(Gly) + 8 L-Histidyl-tRNA(His) + 17 L-Isoleucyl-tRNA(Ile) + 30 L-Leucyl-tRNA(Leu) + 25 L-Lysine-tRNA (Lys) + 4 L-Methionyl-tRNA (Met) + 17 L-Phenylalanyl-tRNA(Phe) + 16 L-Prolyl-tRNA(Pro) + 16 L-Seryl-tRNA(Ser) + 24 L-Threonyl-tRNA(Thr) + 5 L-Tryptophanyl-tRNA(Trp) + 36 L-Valyl-tRNA(Val) + 22 L-Aspartyl-tRNA(Asp) + 14 L-Glutamyl-tRNA(Glu) → 1402 H+ + 1402 Phosphate + 701 ADP + 701 GDP + 11 tRNA(Tyr) + 36 tRNA(Ala) + 11 tRNA(Arg) + 15 tRNA(Asn) + tRNA(Cys) + 14 tRNA(Gln) + 28 tRNA(Gly) + 8 tRNA(His) + 17 tRNA(Ile) + 30 tRNA(Leu) + 25 tRNA(Lys) + 4 tRNA(Met) + 17 tRNA(Phe) + 16 tRNA(Pro) + 16 tRNA(Ser) + 24 tRNA(Thr) + 5 tRNA(Trp) + 36 tRNA(Val) + 22 tRNA(Asp) + 14 tRNA (Glu) + PAS_chr1-4_0604_peptide | cytoplasm | - | - | -
r_PAS_chr1-4_0608_peptide_translation | 1934 H2O + 967 ATP + 967 GTP + 16 L-Tyrosyl-tRNA(Tyr) + 35 L-Alanyl-tRNA(Ala) + 16 L-Arginyl-tRNA(Arg) + 13 L-Asparaginyl-tRNA(Asn) + 2 L-Cysteinyl-tRNA(Cys) + 16 L-Glutaminyl-tRNA(Gln) + 32 Glycyl-tRNA(Gly) + 8 L-Histidyl-tRNA(His) + 27 L-Isoleucyl-tRNA(Ile) + 49 L-Leucyl-tRNA(Leu) + 37 L-Lysine-tRNA (Lys) + 10 L-Methionyl-tRNA (Met) + 34 L-Phenylalanyl-tRNA(Phe) + 36 L-Prolyl-tRNA(Pro) + 35 L-Seryl-tRNA(Ser) + 22 L-Threonyl-tRNA(Thr) + 6 L-Tryptophanyl-tRNA(Trp) + 24 L-Valyl-tRNA(Val) + 27 L-Aspartyl-tRNA(Asp) + 38 L-Glutamyl-tRNA(Glu) → 1934 H+ + 1934 Phosphate + 967 ADP + 967 GDP + 16 tRNA(Tyr) + 35 tRNA(Ala) + 16 tRNA(Arg) + 13 tRNA(Asn) + 2 tRNA(Cys) + 16 tRNA(Gln) + 32 tRNA(Gly) + 8 tRNA(His) + 27 tRNA(Ile) + 49 tRNA(Leu) + 37 tRNA(Lys) + 10 tRNA(Met) + 34 tRNA(Phe) + 36 tRNA(Pro) + 35 tRNA(Ser) + 22 tRNA(Thr) + 6 tRNA(Trp) + 24 tRNA(Val) + 27 tRNA(Asp) + 38 tRNA (Glu) + PAS_chr1-4_0608_peptide | cytoplasm | - | - | -
r_PAS_chr1-4_0615_peptide_translation | 1270 H2O + 635 ATP + 635 GTP + 12 L-Tyrosyl-tRNA(Tyr) + 37 L-Alanyl-tRNA(Ala) + 8 L-Arginyl-tRNA(Arg) + 7 L-Asparaginyl-tRNA(Asn) + 4 L-Cysteinyl-tRNA(Cys) + 9 L-Glutaminyl-tRNA(Gln) + 38 Glycyl-tRNA(Gly) + 2 L-Histidyl-tRNA(His) + 23 L-Isoleucyl-tRNA(Ile) + 35 L-Leucyl-tRNA(Leu) + 17 L-Lysine-tRNA (Lys) + 4 L-Methionyl-tRNA (Met) + 20 L-Phenylalanyl-tRNA(Phe) + 17 L-Prolyl-tRNA(Pro) + 27 L-Seryl-tRNA(Ser) + 23 L-Threonyl-tRNA(Thr) + 16 L-Valyl-tRNA(Val) + 6 L-Aspartyl-tRNA(Asp) + 12 L-Glutamyl-tRNA(Glu) → 1270 H+ + 1270 Phosphate + 635 ADP + 635 GDP + 12 tRNA(Tyr) + 37 tRNA(Ala) + 8 tRNA(Arg) + 7 tRNA(Asn) + 4 tRNA(Cys) + 9 tRNA(Gln) + 38 tRNA(Gly) + 2 tRNA(His) + 23 tRNA(Ile) + 35 tRNA(Leu) + 17 tRNA(Lys) + 4 tRNA(Met) + 20 tRNA(Phe) + 17 tRNA(Pro) + 27 tRNA(Ser) + 23 tRNA(Thr) + 16 tRNA(Val) + 6 tRNA(Asp) + 12 tRNA (Glu) + PAS_chr1-4_0615_peptide | cytoplasm | - | - | -
r_PAS_chr1-4_0617_peptide_translation | 2434 H2O + 1217 ATP + 1217 GTP + 36 L-Tyrosyl-tRNA(Tyr) + 26 L-Alanyl-tRNA(Ala) + 29 L-Arginyl-tRNA(Arg) + 34 L-Asparaginyl-tRNA(Asn) + 6 L-Cysteinyl-tRNA(Cys) + 26 L-Glutaminyl-tRNA(Gln) + 47 Glycyl-tRNA(Gly) + 11 L-Histidyl-tRNA(His) + 29 L-Isoleucyl-tRNA(Ile) + 66 L-Leucyl-tRNA(Leu) + 35 L-Lysine-tRNA (Lys) + 7 L-Methionyl-tRNA (Met) + 33 L-Phenylalanyl-tRNA(Phe) + 20 L-Prolyl-tRNA(Pro) + 60 L-Seryl-tRNA(Ser) + 32 L-Threonyl-tRNA(Thr) + 8 L-Tryptophanyl-tRNA(Trp) + 42 L-Valyl-tRNA(Val) + 36 L-Aspartyl-tRNA(Asp) + 25 L-Glutamyl-tRNA(Glu) → 2434 H+ + 2434 Phosphate + 1217 ADP + 1217 GDP + 36 tRNA(Tyr) + 26 tRNA(Ala) + 29 tRNA(Arg) + 34 tRNA(Asn) + 6 tRNA(Cys) + 26 tRNA(Gln) + 47 tRNA(Gly) + 11 tRNA(His) + 29 tRNA(Ile) + 66 tRNA(Leu) + 35 tRNA(Lys) + 7 tRNA(Met) + 33 tRNA(Phe) + 20 tRNA(Pro) + 60 tRNA(Ser) + 32 tRNA(Thr) + 8 tRNA(Trp) + 42 tRNA(Val) + 36 tRNA(Asp) + 25 tRNA (Glu) + PAS_chr1-4_0617_peptide | cytoplasm | - | - | -
r_PAS_chr1-4_0619_peptide_translation | 6074 H2O + 3037 ATP + 3037 GTP + 50 L-Tyrosyl-tRNA(Tyr) + 92 L-Alanyl-tRNA(Ala) + 59 L-Arginyl-tRNA(Arg) + 73 L-Asparaginyl-tRNA(Asn) + 19 L-Cysteinyl-tRNA(Cys) + 54 L-Glutaminyl-tRNA(Gln) + 90 Glycyl-tRNA(Gly) + 23 L-Histidyl-tRNA(His) + 126 L-Isoleucyl-tRNA(Ile) + 174 L-Leucyl-tRNA(Leu) + 89 L-Lysine-tRNA (Lys) + 32 L-Methionyl-tRNA (Met) + 81 L-Phenylalanyl-tRNA(Phe) + 50 L-Prolyl-tRNA(Pro) + 146 L-Seryl-tRNA(Ser) + 95 L-Threonyl-tRNA(Thr) + 22 L-Tryptophanyl-tRNA(Trp) + 108 L-Valyl-tRNA(Val) + 60 L-Aspartyl-tRNA(Asp) + 75 L-Glutamyl-tRNA(Glu) → 6074 H+ + 6074 Phosphate + 3037 ADP + 3037 GDP + 50 tRNA(Tyr) + 92 tRNA(Ala) + 59 tRNA(Arg) + 73 tRNA(Asn) + 19 tRNA(Cys) + 54 tRNA(Gln) + 90 tRNA(Gly) + 23 tRNA(His) + 126 tRNA(Ile) + 174 tRNA(Leu) + 89 tRNA(Lys) + 32 tRNA(Met) + 81 tRNA(Phe) + 50 tRNA(Pro) + 146 tRNA(Ser) + 95 tRNA(Thr) + 22 tRNA(Trp) + 108 tRNA(Val) + 60 tRNA(Asp) + 75 tRNA (Glu) + PAS_chr1-4_0619_peptide | cytoplasm | - | - | -
r_PAS_chr1-4_0632_peptide_translation | 3930 H2O + 1965 ATP + 1965 GTP + 20 L-Tyrosyl-tRNA(Tyr) + 104 L-Alanyl-tRNA(Ala) + 41 L-Arginyl-tRNA(Arg) + 50 L-Asparaginyl-tRNA(Asn) + 11 L-Cysteinyl-tRNA(Cys) + 25 L-Glutaminyl-tRNA(Gln) + 79 Glycyl-tRNA(Gly) + 19 L-Histidyl-tRNA(His) + 62 L-Isoleucyl-tRNA(Ile) + 89 L-Leucyl-tRNA(Leu) + 68 L-Lysine-tRNA (Lys) + 16 L-Methionyl-tRNA (Met) + 28 L-Phenylalanyl-tRNA(Phe) + 53 L-Prolyl-tRNA(Pro) + 65 L-Seryl-tRNA(Ser) + 57 L-Threonyl-tRNA(Thr) + 2 L-Tryptophanyl-tRNA(Trp) + 90 L-Valyl-tRNA(Val) + 45 L-Aspartyl-tRNA(Asp) + 58 L-Glutamyl-tRNA(Glu) → 3930 H+ + 3930 Phosphate + 1965 ADP + 1965 GDP + 20 tRNA(Tyr) + 104 tRNA(Ala) + 41 tRNA(Arg) + 50 tRNA(Asn) + 11 tRNA(Cys) + 25 tRNA(Gln) + 79 tRNA(Gly) + 19 tRNA(His) + 62 tRNA(Ile) + 89 tRNA(Leu) + 68 tRNA(Lys) + 16 tRNA(Met) + 28 tRNA(Phe) + 53 tRNA(Pro) + 65 tRNA(Ser) + 57 tRNA(Thr) + 2 tRNA(Trp) + 90 tRNA(Val) + 45 tRNA(Asp) + 58 tRNA (Glu) + PAS_chr1-4_0632_peptide | cytoplasm | - | - | -
r_PAS_chr1-4_0644_peptide_translation | 2750 H2O + 1375 ATP + 1375 GTP + 17 L-Tyrosyl-tRNA(Tyr) + 36 L-Alanyl-tRNA(Ala) + 25 L-Arginyl-tRNA(Arg) + 44 L-Asparaginyl-tRNA(Asn) + 5 L-Cysteinyl-tRNA(Cys) + 36 L-Glutaminyl-tRNA(Gln) + 35 Glycyl-tRNA(Gly) + 12 L-Histidyl-tRNA(His) + 65 L-Isoleucyl-tRNA(Ile) + 69 L-Leucyl-tRNA(Leu) + 58 L-Lysine-tRNA (Lys) + 11 L-Methionyl-tRNA (Met) + 25 L-Phenylalanyl-tRNA(Phe) + 34 L-Prolyl-tRNA(Pro) + 52 L-Seryl-tRNA(Ser) + 40 L-Threonyl-tRNA(Thr) + 40 L-Valyl-tRNA(Val) + 42 L-Aspartyl-tRNA(Asp) + 41 L-Glutamyl-tRNA(Glu) → 2750 H+ + 2750 Phosphate + 1375 ADP + 1375 GDP + 17 tRNA(Tyr) + 36 tRNA(Ala) + 25 tRNA(Arg) + 44 tRNA(Asn) + 5 tRNA(Cys) + 36 tRNA(Gln) + 35 tRNA(Gly) + 12 tRNA(His) + 65 tRNA(Ile) + 69 tRNA(Leu) + 58 tRNA(Lys) + 11 tRNA(Met) + 25 tRNA(Phe) + 34 tRNA(Pro) + 52 tRNA(Ser) + 40 tRNA(Thr) + 40 tRNA(Val) + 42 tRNA(Asp) + 41 tRNA (Glu) + PAS_chr1-4_0644_peptide | cytoplasm | - | - | -
r_PAS_chr1-4_0645_peptide_translation | 2210 H2O + 1105 ATP + 1105 GTP + 19 L-Tyrosyl-tRNA(Tyr) + 32 L-Alanyl-tRNA(Ala) + 28 L-Arginyl-tRNA(Arg) + 22 L-Asparaginyl-tRNA(Asn) + 5 L-Cysteinyl-tRNA(Cys) + 24 L-Glutaminyl-tRNA(Gln) + 29 Glycyl-tRNA(Gly) + 10 L-Histidyl-tRNA(His) + 35 L-Isoleucyl-tRNA(Ile) + 54 L-Leucyl-tRNA(Leu) + 47 L-Lysine-tRNA (Lys) + 9 L-Methionyl-tRNA (Met) + 27 L-Phenylalanyl-tRNA(Phe) + 31 L-Prolyl-tRNA(Pro) + 37 L-Seryl-tRNA(Ser) + 32 L-Threonyl-tRNA(Thr) + 7 L-Tryptophanyl-tRNA(Trp) + 39 L-Valyl-tRNA(Val) + 32 L-Aspartyl-tRNA(Asp) + 33 L-Glutamyl-tRNA(Glu) → 2210 H+ + 2210 Phosphate + 1105 ADP + 1105 GDP + 19 tRNA(Tyr) + 32 tRNA(Ala) + 28 tRNA(Arg) + 22 tRNA(Asn) + 5 tRNA(Cys) + 24 tRNA(Gln) + 29 tRNA(Gly) + 10 tRNA(His) + 35 tRNA(Ile) + 54 tRNA(Leu) + 47 tRNA(Lys) + 9 tRNA(Met) + 27 tRNA(Phe) + 31 tRNA(Pro) + 37 tRNA(Ser) + 32 tRNA(Thr) + 7 tRNA(Trp) + 39 tRNA(Val) + 32 tRNA(Asp) + 33 tRNA (Glu) + PAS_chr1-4_0645_peptide | cytoplasm | - | - | -
r_PAS_chr1-4_0659_peptide_translation | 686 H2O + 343 ATP + 343 GTP + 5 L-Tyrosyl-tRNA(Tyr) + 20 L-Alanyl-tRNA(Ala) + 3 L-Arginyl-tRNA(Arg) + 4 L-Asparaginyl-tRNA(Asn) + 2 L-Cysteinyl-tRNA(Cys) + L-Glutaminyl-tRNA(Gln) + 14 Glycyl-tRNA(Gly) + L-Histidyl-tRNA(His) + 11 L-Isoleucyl-tRNA(Ile) + 11 L-Leucyl-tRNA(Leu) + 12 L-Lysine-tRNA (Lys) + 2 L-Methionyl-tRNA (Met) + 8 L-Phenylalanyl-tRNA(Phe) + 12 L-Prolyl-tRNA(Pro) + 10 L-Seryl-tRNA(Ser) + 12 L-Threonyl-tRNA(Thr) + 2 L-Tryptophanyl-tRNA(Trp) + 22 L-Valyl-tRNA(Val) + 11 L-Aspartyl-tRNA(Asp) + 8 L-Glutamyl-tRNA(Glu) → 686 H+ + 686 Phosphate + 343 ADP + 343 GDP + 5 tRNA(Tyr) + 20 tRNA(Ala) + 3 tRNA(Arg) + 4 tRNA(Asn) + 2 tRNA(Cys) + tRNA(Gln) + 14 tRNA(Gly) + tRNA(His) + 11 tRNA(Ile) + 11 tRNA(Leu) + 12 tRNA(Lys) + 2 tRNA(Met) + 8 tRNA(Phe) + 12 tRNA(Pro) + 10 tRNA(Ser) + 12 tRNA(Thr) + 2 tRNA(Trp) + 22 tRNA(Val) + 11 tRNA(Asp) + 8 tRNA (Glu) + PAS_chr1-4_0659_peptide | cytoplasm | - | - | -
r_PAS_chr1-4_0663_peptide_translation | 1106 H2O + 553 ATP + 553 GTP + 7 L-Tyrosyl-tRNA(Tyr) + 21 L-Alanyl-tRNA(Ala) + 11 L-Arginyl-tRNA(Arg) + 17 L-Asparaginyl-tRNA(Asn) + 2 L-Cysteinyl-tRNA(Cys) + 11 L-Glutaminyl-tRNA(Gln) + 13 Glycyl-tRNA(Gly) + 3 L-Histidyl-tRNA(His) + 15 L-Isoleucyl-tRNA(Ile) + 38 L-Leucyl-tRNA(Leu) + 20 L-Lysine-tRNA (Lys) + 7 L-Methionyl-tRNA (Met) + 13 L-Phenylalanyl-tRNA(Phe) + 9 L-Prolyl-tRNA(Pro) + 24 L-Seryl-tRNA(Ser) + 11 L-Threonyl-tRNA(Thr) + 3 L-Tryptophanyl-tRNA(Trp) + 20 L-Valyl-tRNA(Val) + 13 L-Aspartyl-tRNA(Asp) + 18 L-Glutamyl-tRNA(Glu) → 1106 H+ + 1106 Phosphate + 553 ADP + 553 GDP + 7 tRNA(Tyr) + 21 tRNA(Ala) + 11 tRNA(Arg) + 17 tRNA(Asn) + 2 tRNA(Cys) + 11 tRNA(Gln) + 13 tRNA(Gly) + 3 tRNA(His) + 15 tRNA(Ile) + 38 tRNA(Leu) + 20 tRNA(Lys) + 7 tRNA(Met) + 13 tRNA(Phe) + 9 tRNA(Pro) + 24 tRNA(Ser) + 11 tRNA(Thr) + 3 tRNA(Trp) + 20 tRNA(Val) + 13 tRNA(Asp) + 18 tRNA (Glu) + PAS_chr1-4_0663_peptide | cytoplasm | - | - | -
r_PAS_chr1-4_0669_peptide_translation | 762 H2O + 381 ATP + 381 GTP + 8 L-Tyrosyl-tRNA(Tyr) + 5 L-Alanyl-tRNA(Ala) + 8 L-Arginyl-tRNA(Arg) + 6 L-Asparaginyl-tRNA(Asn) + 4 L-Cysteinyl-tRNA(Cys) + 5 L-Glutaminyl-tRNA(Gln) + 10 Glycyl-tRNA(Gly) + 7 L-Histidyl-tRNA(His) + 20 L-Isoleucyl-tRNA(Ile) + 17 L-Leucyl-tRNA(Leu) + 16 L-Lysine-tRNA (Lys) + 5 L-Methionyl-tRNA (Met) + 6 L-Phenylalanyl-tRNA(Phe) + 10 L-Prolyl-tRNA(Pro) + 16 L-Seryl-tRNA(Ser) + 12 L-Threonyl-tRNA(Thr) + L-Tryptophanyl-tRNA(Trp) + 8 L-Valyl-tRNA(Val) + 15 L-Aspartyl-tRNA(Asp) + 11 L-Glutamyl-tRNA(Glu) → 762 H+ + 762 Phosphate + 381 ADP + 381 GDP + 8 tRNA(Tyr) + 5 tRNA(Ala) + 8 tRNA(Arg) + 6 tRNA(Asn) + 4 tRNA(Cys) + 5 tRNA(Gln) + 10 tRNA(Gly) + 7 tRNA(His) + 20 tRNA(Ile) + 17 tRNA(Leu) + 16 tRNA(Lys) + 5 tRNA(Met) + 6 tRNA(Phe) + 10 tRNA(Pro) + 16 tRNA(Ser) + 12 tRNA(Thr) + tRNA(Trp) + 8 tRNA(Val) + 15 tRNA(Asp) + 11 tRNA (Glu) + PAS_chr1-4_0669_peptide | cytoplasm | - | - | -
r_PAS_chr1-4_0673_peptide_translation | 1062 H2O + 531 ATP + 531 GTP + 16 L-Tyrosyl-tRNA(Tyr) + 16 L-Alanyl-tRNA(Ala) + 6 L-Arginyl-tRNA(Arg) + 8 L-Asparaginyl-tRNA(Asn) + 4 L-Cysteinyl-tRNA(Cys) + 5 L-Glutaminyl-tRNA(Gln) + 12 Glycyl-tRNA(Gly) + 7 L-Histidyl-tRNA(His) + 27 L-Isoleucyl-tRNA(Ile) + 35 L-Leucyl-tRNA(Leu) + 13 L-Lysine-tRNA (Lys) + 5 L-Methionyl-tRNA (Met) + 21 L-Phenylalanyl-tRNA(Phe) + 8 L-Prolyl-tRNA(Pro) + 26 L-Seryl-tRNA(Ser) + 10 L-Threonyl-tRNA(Thr) + 7 L-Tryptophanyl-tRNA(Trp) + 24 L-Valyl-tRNA(Val) + 7 L-Aspartyl-tRNA(Asp) + 8 L-Glutamyl-tRNA(Glu) → 1062 H+ + 1062 Phosphate + 531 ADP + 531 GDP + 16 tRNA(Tyr) + 16 tRNA(Ala) + 6 tRNA(Arg) + 8 tRNA(Asn) + 4 tRNA(Cys) + 5 tRNA(Gln) + 12 tRNA(Gly) + 7 tRNA(His) + 27 tRNA(Ile) + 35 tRNA(Leu) + 13 tRNA(Lys) + 5 tRNA(Met) + 21 tRNA(Phe) + 8 tRNA(Pro) + 26 tRNA(Ser) + 10 tRNA(Thr) + 7 tRNA(Trp) + 24 tRNA(Val) + 7 tRNA(Asp) + 8 tRNA (Glu) + PAS_chr1-4_0673_peptide | cytoplasm | - | - | -
r_PAS_chr1-4_0675_peptide_translation | 1870 H2O + 935 ATP + 935 GTP + 25 L-Tyrosyl-tRNA(Tyr) + 23 L-Alanyl-tRNA(Ala) + 18 L-Arginyl-tRNA(Arg) + 26 L-Asparaginyl-tRNA(Asn) + 4 L-Cysteinyl-tRNA(Cys) + 16 L-Glutaminyl-tRNA(Gln) + 20 Glycyl-tRNA(Gly) + 12 L-Histidyl-tRNA(His) + 31 L-Isoleucyl-tRNA(Ile) + 37 L-Leucyl-tRNA(Leu) + 41 L-Lysine-tRNA (Lys) + 8 L-Methionyl-tRNA (Met) + 30 L-Phenylalanyl-tRNA(Phe) + 17 L-Prolyl-tRNA(Pro) + 41 L-Seryl-tRNA(Ser) + 25 L-Threonyl-tRNA(Thr) + 3 L-Tryptophanyl-tRNA(Trp) + 29 L-Valyl-tRNA(Val) + 32 L-Aspartyl-tRNA(Asp) + 29 L-Glutamyl-tRNA(Glu) → 1870 H+ + 1870 Phosphate + 935 ADP + 935 GDP + 25 tRNA(Tyr) + 23 tRNA(Ala) + 18 tRNA(Arg) + 26 tRNA(Asn) + 4 tRNA(Cys) + 16 tRNA(Gln) + 20 tRNA(Gly) + 12 tRNA(His) + 31 tRNA(Ile) + 37 tRNA(Leu) + 41 tRNA(Lys) + 8 tRNA(Met) + 30 tRNA(Phe) + 17 tRNA(Pro) + 41 tRNA(Ser) + 25 tRNA(Thr) + 3 tRNA(Trp) + 29 tRNA(Val) + 32 tRNA(Asp) + 29 tRNA (Glu) + PAS_chr1-4_0675_peptide | cytoplasm | - | - | -
r_PAS_chr1-4_0685_peptide_translation | 2974 H2O + 1487 ATP + 1487 GTP + 37 L-Tyrosyl-tRNA(Tyr) + 53 L-Alanyl-tRNA(Ala) + 30 L-Arginyl-tRNA(Arg) + 28 L-Asparaginyl-tRNA(Asn) + 5 L-Cysteinyl-tRNA(Cys) + 11 L-Glutaminyl-tRNA(Gln) + 52 Glycyl-tRNA(Gly) + 11 L-Histidyl-tRNA(His) + 63 L-Isoleucyl-tRNA(Ile) + 78 L-Leucyl-tRNA(Leu) + 36 L-Lysine-tRNA (Lys) + 22 L-Methionyl-tRNA (Met) + 54 L-Phenylalanyl-tRNA(Phe) + 23 L-Prolyl-tRNA(Pro) + 54 L-Seryl-tRNA(Ser) + 43 L-Threonyl-tRNA(Thr) + 19 L-Tryptophanyl-tRNA(Trp) + 64 L-Valyl-tRNA(Val) + 34 L-Aspartyl-tRNA(Asp) + 26 L-Glutamyl-tRNA(Glu) → 2974 H+ + 2974 Phosphate + 1487 ADP + 1487 GDP + 37 tRNA(Tyr) + 53 tRNA(Ala) + 30 tRNA(Arg) + 28 tRNA(Asn) + 5 tRNA(Cys) + 11 tRNA(Gln) + 52 tRNA(Gly) + 11 tRNA(His) + 63 tRNA(Ile) + 78 tRNA(Leu) + 36 tRNA(Lys) + 22 tRNA(Met) + 54 tRNA(Phe) + 23 tRNA(Pro) + 54 tRNA(Ser) + 43 tRNA(Thr) + 19 tRNA(Trp) + 64 tRNA(Val) + 34 tRNA(Asp) + 26 tRNA (Glu) + PAS_chr1-4_0685_peptide | cytoplasm | - | - | -
r_PAS_chr1-4_0696_peptide_translation | 2382 H2O + 1191 ATP + 1191 GTP + 20 L-Tyrosyl-tRNA(Tyr) + 29 L-Alanyl-tRNA(Ala) + 30 L-Arginyl-tRNA(Arg) + 29 L-Asparaginyl-tRNA(Asn) + 9 L-Cysteinyl-tRNA(Cys) + 14 L-Glutaminyl-tRNA(Gln) + 32 Glycyl-tRNA(Gly) + 15 L-Histidyl-tRNA(His) + 24 L-Isoleucyl-tRNA(Ile) + 58 L-Leucyl-tRNA(Leu) + 56 L-Lysine-tRNA (Lys) + 13 L-Methionyl-tRNA (Met) + 31 L-Phenylalanyl-tRNA(Phe) + 25 L-Prolyl-tRNA(Pro) + 39 L-Seryl-tRNA(Ser) + 28 L-Threonyl-tRNA(Thr) + 8 L-Tryptophanyl-tRNA(Trp) + 39 L-Valyl-tRNA(Val) + 37 L-Aspartyl-tRNA(Asp) + 59 L-Glutamyl-tRNA(Glu) → 2382 H+ + 2382 Phosphate + 1191 ADP + 1191 GDP + 20 tRNA(Tyr) + 29 tRNA(Ala) + 30 tRNA(Arg) + 29 tRNA(Asn) + 9 tRNA(Cys) + 14 tRNA(Gln) + 32 tRNA(Gly) + 15 tRNA(His) + 24 tRNA(Ile) + 58 tRNA(Leu) + 56 tRNA(Lys) + 13 tRNA(Met) + 31 tRNA(Phe) + 25 tRNA(Pro) + 39 tRNA(Ser) + 28 tRNA(Thr) + 8 tRNA(Trp) + 39 tRNA(Val) + 37 tRNA(Asp) + 59 tRNA (Glu) + PAS_chr1-4_0696_peptide | cytoplasm | - | - | -
r_PAS_chr1-4_0697_peptide_translation | 822 H2O + 411 ATP + 411 GTP + 4 L-Tyrosyl-tRNA(Tyr) + 8 L-Alanyl-tRNA(Ala) + 10 L-Arginyl-tRNA(Arg) + 16 L-Asparaginyl-tRNA(Asn) + L-Cysteinyl-tRNA(Cys) + 8 L-Glutaminyl-tRNA(Gln) + 16 Glycyl-tRNA(Gly) + 2 L-Histidyl-tRNA(His) + 18 L-Isoleucyl-tRNA(Ile) + 24 L-Leucyl-tRNA(Leu) + 13 L-Lysine-tRNA (Lys) + 4 L-Methionyl-tRNA (Met) + 7 L-Phenylalanyl-tRNA(Phe) + 7 L-Prolyl-tRNA(Pro) + 14 L-Seryl-tRNA(Ser) + 10 L-Threonyl-tRNA(Thr) + 3 L-Tryptophanyl-tRNA(Trp) + 16 L-Valyl-tRNA(Val) + 11 L-Aspartyl-tRNA(Asp) + 13 L-Glutamyl-tRNA(Glu) → 822 H+ + 822 Phosphate + 411 ADP + 411 GDP + 4 tRNA(Tyr) + 8 tRNA(Ala) + 10 tRNA(Arg) + 16 tRNA(Asn) + tRNA(Cys) + 8 tRNA(Gln) + 16 tRNA(Gly) + 2 tRNA(His) + 18 tRNA(Ile) + 24 tRNA(Leu) + 13 tRNA(Lys) + 4 tRNA(Met) + 7 tRNA(Phe) + 7 tRNA(Pro) + 14 tRNA(Ser) + 10 tRNA(Thr) + 3 tRNA(Trp) + 16 tRNA(Val) + 11 tRNA(Asp) + 13 tRNA (Glu) + PAS_chr1-4_0697_peptide | cytoplasm | - | - | -
r_PAS_chr1-4_0703_peptide_translation | 2462 H2O + 1231 ATP + 1231 GTP + 13 L-Tyrosyl-tRNA(Tyr) + 26 L-Alanyl-tRNA(Ala) + 29 L-Arginyl-tRNA(Arg) + 25 L-Asparaginyl-tRNA(Asn) + 12 L-Cysteinyl-tRNA(Cys) + 27 L-Glutaminyl-tRNA(Gln) + 25 Glycyl-tRNA(Gly) + 13 L-Histidyl-tRNA(His) + 37 L-Isoleucyl-tRNA(Ile) + 61 L-Leucyl-tRNA(Leu) + 55 L-Lysine-tRNA (Lys) + 10 L-Methionyl-tRNA (Met) + 30 L-Phenylalanyl-tRNA(Phe) + 31 L-Prolyl-tRNA(Pro) + 54 L-Seryl-tRNA(Ser) + 31 L-Threonyl-tRNA(Thr) + 9 L-Tryptophanyl-tRNA(Trp) + 39 L-Valyl-tRNA(Val) + 41 L-Aspartyl-tRNA(Asp) + 47 L-Glutamyl-tRNA(Glu) → 2462 H+ + 2462 Phosphate + 1231 ADP + 1231 GDP + 13 tRNA(Tyr) + 26 tRNA(Ala) + 29 tRNA(Arg) + 25 tRNA(Asn) + 12 tRNA(Cys) + 27 tRNA(Gln) + 25 tRNA(Gly) + 13 tRNA(His) + 37 tRNA(Ile) + 61 tRNA(Leu) + 55 tRNA(Lys) + 10 tRNA(Met) + 30 tRNA(Phe) + 31 tRNA(Pro) + 54 tRNA(Ser) + 31 tRNA(Thr) + 9 tRNA(Trp) + 39 tRNA(Val) + 41 tRNA(Asp) + 47 tRNA (Glu) + PAS_chr1-4_0703_peptide | cytoplasm | - | - | -
r_PAS_chr2-1_0011_peptide_translation | 2670 H2O + 1335 ATP + 1335 GTP + 17 L-Tyrosyl-tRNA(Tyr) + 29 L-Alanyl-tRNA(Ala) + 26 L-Arginyl-tRNA(Arg) + 30 L-Asparaginyl-tRNA(Asn) + 8 L-Cysteinyl-tRNA(Cys) + 22 L-Glutaminyl-tRNA(Gln) + 44 Glycyl-tRNA(Gly) + 18 L-Histidyl-tRNA(His) + 49 L-Isoleucyl-tRNA(Ile) + 80 L-Leucyl-tRNA(Leu) + 56 L-Lysine-tRNA (Lys) + 8 L-Methionyl-tRNA (Met) + 28 L-Phenylalanyl-tRNA(Phe) + 23 L-Prolyl-tRNA(Pro) + 62 L-Seryl-tRNA(Ser) + 33 L-Threonyl-tRNA(Thr) + 5 L-Tryptophanyl-tRNA(Trp) + 37 L-Valyl-tRNA(Val) + 45 L-Aspartyl-tRNA(Asp) + 47 L-Glutamyl-tRNA(Glu) → 2670 H+ + 2670 Phosphate + 1335 ADP + 1335 GDP + 17 tRNA(Tyr) + 29 tRNA(Ala) + 26 tRNA(Arg) + 30 tRNA(Asn) + 8 tRNA(Cys) + 22 tRNA(Gln) + 44 tRNA(Gly) + 18 tRNA(His) + 49 tRNA(Ile) + 80 tRNA(Leu) + 56 tRNA(Lys) + 8 tRNA(Met) + 28 tRNA(Phe) + 23 tRNA(Pro) + 62 tRNA(Ser) + 33 tRNA(Thr) + 5 tRNA(Trp) + 37 tRNA(Val) + 45 tRNA(Asp) + 47 tRNA (Glu) + PAS_chr2-1_0011_peptide | cytoplasm | - | - | -
r_PAS_chr2-1_0014_peptide_translation | 1674 H2O + 837 ATP + 837 GTP + 9 L-Tyrosyl-tRNA(Tyr) + 28 L-Alanyl-tRNA(Ala) + 24 L-Arginyl-tRNA(Arg) + 12 L-Asparaginyl-tRNA(Asn) + L-Cysteinyl-tRNA(Cys) + 16 L-Glutaminyl-tRNA(Gln) + 31 Glycyl-tRNA(Gly) + 13 L-Histidyl-tRNA(His) + 23 L-Isoleucyl-tRNA(Ile) + 34 L-Leucyl-tRNA(Leu) + 30 L-Lysine-tRNA (Lys) + 2 L-Methionyl-tRNA (Met) + 28 L-Phenylalanyl-tRNA(Phe) + 29 L-Prolyl-tRNA(Pro) + 29 L-Seryl-tRNA(Ser) + 18 L-Threonyl-tRNA(Thr) + 7 L-Tryptophanyl-tRNA(Trp) + 23 L-Valyl-tRNA(Val) + 30 L-Aspartyl-tRNA(Asp) + 31 L-Glutamyl-tRNA(Glu) → 1674 H+ + 1674 Phosphate + 837 ADP + 837 GDP + 9 tRNA(Tyr) + 28 tRNA(Ala) + 24 tRNA(Arg) + 12 tRNA(Asn) + tRNA(Cys) + 16 tRNA(Gln) + 31 tRNA(Gly) + 13 tRNA(His) + 23 tRNA(Ile) + 34 tRNA(Leu) + 30 tRNA(Lys) + 2 tRNA(Met) + 28 tRNA(Phe) + 29 tRNA(Pro) + 29 tRNA(Ser) + 18 tRNA(Thr) + 7 tRNA(Trp) + 23 tRNA(Val) + 30 tRNA(Asp) + 31 tRNA (Glu) + PAS_chr2-1_0014_peptide | cytoplasm | - | - | -
r_PAS_chr2-1_0016_peptide_translation | 918 H2O + 459 ATP + 459 GTP + 6 L-Tyrosyl-tRNA(Tyr) + 16 L-Alanyl-tRNA(Ala) + 3 L-Arginyl-tRNA(Arg) + 13 L-Asparaginyl-tRNA(Asn) + 3 L-Cysteinyl-tRNA(Cys) + 6 L-Glutaminyl-tRNA(Gln) + 19 Glycyl-tRNA(Gly) + 6 L-Histidyl-tRNA(His) + 12 L-Isoleucyl-tRNA(Ile) + 21 L-Leucyl-tRNA(Leu) + 16 L-Lysine-tRNA (Lys) + 3 L-Methionyl-tRNA (Met) + 11 L-Phenylalanyl-tRNA(Phe) + 14 L-Prolyl-tRNA(Pro) + 16 L-Seryl-tRNA(Ser) + 13 L-Threonyl-tRNA(Thr) + 5 L-Tryptophanyl-tRNA(Trp) + 18 L-Valyl-tRNA(Val) + 14 L-Aspartyl-tRNA(Asp) + 14 L-Glutamyl-tRNA(Glu) → 918 H+ + 918 Phosphate + 459 ADP + 459 GDP + 6 tRNA(Tyr) + 16 tRNA(Ala) + 3 tRNA(Arg) + 13 tRNA(Asn) + 3 tRNA(Cys) + 6 tRNA(Gln) + 19 tRNA(Gly) + 6 tRNA(His) + 12 tRNA(Ile) + 21 tRNA(Leu) + 16 tRNA(Lys) + 3 tRNA(Met) + 11 tRNA(Phe) + 14 tRNA(Pro) + 16 tRNA(Ser) + 13 tRNA(Thr) + 5 tRNA(Trp) + 18 tRNA(Val) + 14 tRNA(Asp) + 14 tRNA (Glu) + PAS_chr2-1_0016_peptide | cytoplasm | - | - | -
r_PAS_chr2-1_0037_peptide_translation | 1230 H2O + 615 ATP + 615 GTP + 12 L-Tyrosyl-tRNA(Tyr) + 19 L-Alanyl-tRNA(Ala) + 14 L-Arginyl-tRNA(Arg) + 8 L-Asparaginyl-tRNA(Asn) + 4 L-Cysteinyl-tRNA(Cys) + 12 L-Glutaminyl-tRNA(Gln) + 36 Glycyl-tRNA(Gly) + 3 L-Histidyl-tRNA(His) + 16 L-Isoleucyl-tRNA(Ile) + 28 L-Leucyl-tRNA(Leu) + 22 L-Lysine-tRNA (Lys) + 7 L-Methionyl-tRNA (Met) + 13 L-Phenylalanyl-tRNA(Phe) + 13 L-Prolyl-tRNA(Pro) + 11 L-Seryl-tRNA(Ser) + 21 L-Threonyl-tRNA(Thr) + 5 L-Tryptophanyl-tRNA(Trp) + 24 L-Valyl-tRNA(Val) + 14 L-Aspartyl-tRNA(Asp) + 25 L-Glutamyl-tRNA(Glu) → 1230 H+ + 1230 Phosphate + 615 ADP + 615 GDP + 12 tRNA(Tyr) + 19 tRNA(Ala) + 14 tRNA(Arg) + 8 tRNA(Asn) + 4 tRNA(Cys) + 12 tRNA(Gln) + 36 tRNA(Gly) + 3 tRNA(His) + 16 tRNA(Ile) + 28 tRNA(Leu) + 22 tRNA(Lys) + 7 tRNA(Met) + 13 tRNA(Phe) + 13 tRNA(Pro) + 11 tRNA(Ser) + 21 tRNA(Thr) + 5 tRNA(Trp) + 24 tRNA(Val) + 14 tRNA(Asp) + 25 tRNA (Glu) + PAS_chr2-1_0037_peptide | cytoplasm | - | - | -
r_PAS_chr2-1_0047_peptide_translation | 606 H2O + 303 ATP + 303 GTP + 4 L-Tyrosyl-tRNA(Tyr) + 11 L-Alanyl-tRNA(Ala) + 5 L-Arginyl-tRNA(Arg) + 6 L-Asparaginyl-tRNA(Asn) + 5 L-Cysteinyl-tRNA(Cys) + 3 L-Glutaminyl-tRNA(Gln) + 17 Glycyl-tRNA(Gly) + 3 L-Histidyl-tRNA(His) + 8 L-Isoleucyl-tRNA(Ile) + 13 L-Leucyl-tRNA(Leu) + 12 L-Lysine-tRNA (Lys) + 6 L-Methionyl-tRNA (Met) + 4 L-Phenylalanyl-tRNA(Phe) + 4 L-Prolyl-tRNA(Pro) + 10 L-Seryl-tRNA(Ser) + 7 L-Threonyl-tRNA(Thr) + L-Tryptophanyl-tRNA(Trp) + 9 L-Valyl-tRNA(Val) + 7 L-Aspartyl-tRNA(Asp) + 16 L-Glutamyl-tRNA(Glu) → 606 H+ + 606 Phosphate + 303 ADP + 303 GDP + 4 tRNA(Tyr) + 11 tRNA(Ala) + 5 tRNA(Arg) + 6 tRNA(Asn) + 5 tRNA(Cys) + 3 tRNA(Gln) + 17 tRNA(Gly) + 3 tRNA(His) + 8 tRNA(Ile) + 13 tRNA(Leu) + 12 tRNA(Lys) + 6 tRNA(Met) + 4 tRNA(Phe) + 4 tRNA(Pro) + 10 tRNA(Ser) + 7 tRNA(Thr) + tRNA(Trp) + 9 tRNA(Val) + 7 tRNA(Asp) + 16 tRNA (Glu) + PAS_chr2-1_0047_peptide | cytoplasm | - | - | -
r_PAS_chr2-1_0049_peptide_translation | 2346 H2O + 1173 ATP + 1173 GTP + 31 L-Tyrosyl-tRNA(Tyr) + 40 L-Alanyl-tRNA(Ala) + 16 L-Arginyl-tRNA(Arg) + 22 L-Asparaginyl-tRNA(Asn) + 14 L-Cysteinyl-tRNA(Cys) + 13 L-Glutaminyl-tRNA(Gln) + 38 Glycyl-tRNA(Gly) + 7 L-Histidyl-tRNA(His) + 52 L-Isoleucyl-tRNA(Ile) + 60 L-Leucyl-tRNA(Leu) + 30 L-Lysine-tRNA (Lys) + 13 L-Methionyl-tRNA (Met) + 43 L-Phenylalanyl-tRNA(Phe) + 26 L-Prolyl-tRNA(Pro) + 55 L-Seryl-tRNA(Ser) + 31 L-Threonyl-tRNA(Thr) + 13 L-Tryptophanyl-tRNA(Trp) + 39 L-Valyl-tRNA(Val) + 19 L-Aspartyl-tRNA(Asp) + 24 L-Glutamyl-tRNA(Glu) → 2346 H+ + 2346 Phosphate + 1173 ADP + 1173 GDP + 31 tRNA(Tyr) + 40 tRNA(Ala) + 16 tRNA(Arg) + 22 tRNA(Asn) + 14 tRNA(Cys) + 13 tRNA(Gln) + 38 tRNA(Gly) + 7 tRNA(His) + 52 tRNA(Ile) + 60 tRNA(Leu) + 30 tRNA(Lys) + 13 tRNA(Met) + 43 tRNA(Phe) + 26 tRNA(Pro) + 55 tRNA(Ser) + 31 tRNA(Thr) + 13 tRNA(Trp) + 39 tRNA(Val) + 19 tRNA(Asp) + 24 tRNA (Glu) + PAS_chr2-1_0049_peptide | cytoplasm | - | - | -